A KEGG organism pathway
Organism: Lactiplantibacillus plantarum 16 (Prokaryotes > Bacteria > Bacilli > Lactiplantibacillus)
The steps and any description are KEGG's general ones. This genome's genes are matched to them by orthology.

Genes
- Lp16_0576: undecaprenyl-phosphate N-acetyl-glucosaminyl transferase [K02851; EC 2.7.8.33, 2.7.8.35]
- Lp16_E022: Glycosyltransferase [K11936; EC 2.4.1.-]
- Lp16_1154: family 2 glycosyltransferase [K11936; EC 2.4.1.-]
- Lp16_1672: glycosyltransferase [K11936; EC 2.4.1.-]
- Lp16_2136: family 2 glycosyltransferase [K11936; EC 2.4.1.-]
- Lp16_0224: serine O-acetyltransferase [K00640; EC 2.3.1.30]

This pathway is Exopolysaccharide biosynthesis - Lactiplantibacillus plantarum 16.
KEGG pathway lpz00543
Class: Metabolism > Glycan biosynthesis and metabolism
